One subsystem of AGORA2 Escherichia coli KTE36, a genome-scale metabolic model of Escherichia coli KTE36, version 2.01: 29 reactions and 53 genes.

1. 2-dehydro-3-deoxy-D-pentonate aldolase
   2-Dehydro-3-deoxy-L-pentonate <-> glycolaldehyde + Pyruvate  (cytosol)
   Genes: WP_001198704.1 or WP_001116112.1

2. 2-Dehydro-3-deoxy-D-fuconate glycolaldehyde
   2-Dehydro-3-deoxy-D-fuconate <-> (R)-lactaldehyde + Pyruvate  (cytosol)
   Genes: WP_001198704.1 or WP_001116112.1

3. lacaldehyde reductase (R-propane-1,2-diol forming), EC 1.1.1.77
   proton + (R)-lactaldehyde + Nicotinamide adenine dinucleotide - reduced <-> (R)-propane-1,2-diol + Nicotinamide adenine dinucleotide  (cytosol)
   Genes: WG3_RS02310 or WP_001571828.1

4. arabinose-5-phosphate isomerase, EC 5.3.1.13
   D-ribulose 5-phosphate(2-) <-> D-Arabinose 5-phosphate  (cytosol)
   Genes: (WG3_RS01465 or WG3_RS00395 or WG3_RS02395) or WG3_RS02540

5. ATP:D-arabinose 5-phosphotransferase
   D-Arabinose + ATP <-> ADP + D-Arabinose 5-phosphate + proton  (cytosol)
   Genes: WG3_RS20125 or WG3_RS19395

6. altronate hydrolase, EC 4.2.1.7
   D-Altronate -> 2-Dehydro-3-deoxy-D-gluconate + Water  (cytosol)
   Genes: WG3_RS00910 or WP_001199369.1

7. 2-dehydro-3-deoxygluconokinase, EC 2.7.1.178, 2.7.1.45
   2-Dehydro-3-deoxy-D-gluconate + ATP -> 2-Dehydro-3-deoxy-D-gluconate 6-phosphate + ADP + proton  (cytosol)
   Genes: WG3_RS21100

8. 2-deoxy-D-gluconate 3-dehydrogenase
   2-Dehydro-3-deoxy-D-gluconate + Nicotinamide adenine dinucleotide <-> 2,5-Diketo-3-deoxy-D-gluconate + proton + Nicotinamide adenine dinucleotide - reduced  (cytosol)
   Genes: WP_000603518.1 or WG3_RS02535

9. L-arabinose isomerase, EC 5.3.1.4
   L-arabinose <-> L-Ribulose  (cytosol)
   Genes: (WP_000151734.1 or WG3_RS23120) or (WG3_RS08145 or WG3_RS05845 or WP_001170681.1)

10. 2-deoxy-D-gluconate 3-dehydrogenase
   2-Deoxy-D-gluconate + Nicotinamide adenine dinucleotide <-> 3-Dehydro-2-deoxy-D-gluconate + proton + Nicotinamide adenine dinucleotide - reduced  (cytosol)
   Genes: WP_000603518.1 or WG3_RS02535

11. D ribose aldose ketose isomerase
   D-ribose <-> D-ribulose  (cytosol)
   Genes: WG3_RS10265

12. L-Galactono-1,4-lactone:oxygen 3-oxidoreductase
   L-Galactono-1,4-lactone + O2 <-> L-ascorbate + Hydrogen peroxide + proton  (cytosol)
   Genes: WP_000853963.1

13. D-Galactono-1,4-lactone hydroxyacylhydrolase
   gamma-D-Galactonolactone + Water <-> D-Galactonate + proton  (cytosol)
   Genes: WP_000635545.1

14. ATP:D-galacturonate 1-phosphotransferase
   ATP + D-Galacturonate <-> ADP + D-Galacturonate 1-phosphate  (cytosol)
   Genes: WP_001295424.1

15. glucuronate isomerase (D-glucuronate), EC 5.3.1.12
   D-glucuronate <-> D-Fructuronate  (cytosol)
   Genes: WP_000187442.1 or WG3_RS00905

16. Mannonate oxidoreductase, EC 1.1.1.57
   D-Mannonate + Nicotinamide adenine dinucleotide <-> D-Fructuronate + proton + Nicotinamide adenine dinucleotide - reduced  (cytosol)
   Genes: (WP_001091913.1 or WG3_RS09145 or WP_000527820.1 or WG3_RS23790) or WP_000208220.1

17. glucuronate isomerase (D-galacturonate), EC 5.3.1.12
   D-Galacturonate <-> D-Tagaturonate  (cytosol)
   Genes: WG3_RS00905 or WP_000187442.1

18. tagaturonate reductase, EC 1.1.1.58
   D-Altronate + Nicotinamide adenine dinucleotide <-> proton + Nicotinamide adenine dinucleotide - reduced + D-Tagaturonate  (cytosol)
   Genes: WG3_RS09280 or WP_000854645.1

19. 3-keto-L-gulonate 6-phosphate decarboxylase, EC 4.1.1.85
   3-keto-L-gulonate-6-phosphate + proton -> Carbon dioxide + L-Xylulose 5-phosphate  (cytosol)
   Genes: WG3_RS24290

20. L-ribulose-5-phosphate 3-epimerase, EC 5.1.3.22, 5.-.-.-
   L-Ribulose 5-phosphate <-> L-Xylulose 5-phosphate  (cytosol)
   Genes: 1169353.3.4202_38.peg

21. D-mannonate hydrolyase, EC 4.2.1.8
   D-Mannonate -> 2-Dehydro-3-deoxy-D-gluconate + Water  (cytosol)
   Genes: WG3_RS23795 or WP_000438591.1

22. ATP:D-ribulose-5-phosphate 1-phosphotransferase, EC 2.7.1.19
   ATP + D-ribulose 5-phosphate(2-) <-> ADP + proton + D-Ribulose 1,5-bisphosphate  (cytosol)
   Genes: WP_001274680.1 or WG3_RS23500

23. L-ribulose-phosphate 4-epimerase, EC 5.1.3.4
   L-Ribulose 5-phosphate <-> D-xylulose 5-phosphate(2-)  (cytosol)
   Genes: WP_000893160.1 or WP_000888679.1 or WG3_RS23125 or WP_001170800.1

24. Rhamnulokinase, EC 2.7.1.5
   ATP + L-xylulose <-> ADP + proton + L-Xylulose 1-phosphate  (cytosol)
   Genes: WP_000144040.1 or WG3_RS18635

25. UDP-glucose 4,6-hydro-lyase (UDP-4-dehydro-6-deoxy-D-glucose-forming)
   UDPglucose <-> Water + UDP-4-dehydro-6-deoxy-D-glucose  (cytosol)
   Genes: WG3_RS23795 or WP_000438591.1

26. UDPglucoseNAD+ oxidoreductase, EC 1.1.1.22
   Water + 2 Nicotinamide adenine dinucleotide + UDPglucose <-> 3 proton + 2 Nicotinamide adenine dinucleotide - reduced + UDP-D-glucuronate  (cytosol)
   Genes: WP_000704860.1 or WG3_RS05940

27. xylose isomerase, EC 5.3.1.5
   aldehydo-D-xylose <-> D-xylulose  (cytosol)
   Genes: (WG3_RS20885 or WP_001149592.1) or (WG3_RS17710 or WP_000789981.1)

28. 3-Dehydro-L-gulonate:NAD+ 2-oxidoreductase, EC 1.1.1.130
   3-dehydro-L-gulonate + Nicotinamide adenine dinucleotide phosphate <-> (4R,5S)-4,5,6-trihydroxy-2,3-dioxohexanoate + proton + Nicotinamide adenine dinucleotide phosphate - reduced  (cytosol)
   Genes: (WG3_RS20835 or WP_016235390.1) or (WG3_RS20835 or WP_016235390.1)

29. 2,3 dioxo-L-gulonate reductase, EC 1.1.1.-
   (4R,5S)-4,5,6-trihydroxy-2,3-dioxohexanoate + proton + Nicotinamide adenine dinucleotide - reduced -> 3-dehydro-L-gulonate + Nicotinamide adenine dinucleotide  (cytosol)
   Genes: (WP_016235390.1 or WG3_RS20835) or (WP_016235390.1 or WG3_RS20835)

Genes: WP_001198704.1, WP_001116112.1, WG3_RS20835, WP_016235390.1, WG3_RS01465, WG3_RS00395, WG3_RS02395, WG3_RS02540, WG3_RS00910, WP_001199369.1, WG3_RS20125, WG3_RS19395, WP_000151734.1, WG3_RS23120, WG3_RS08145, WG3_RS05845, WP_001170681.1, WG3_RS21100, WP_000603518.1, WG3_RS02535, WG3_RS10265, WP_000853963.1, WP_000635545.1, WP_001295424.1, WP_000187442.1, WG3_RS00905, WG3_RS24290, WG3_RS02310, WP_001571828.1, WP_001091913.1, WG3_RS09145, WP_000527820.1, WG3_RS23790, WP_000208220.1, WG3_RS23795, WP_000438591.1, WP_001274680.1, WG3_RS23500, 1169353.3.4202_38.peg, WP_000893160.1, WP_000888679.1, WG3_RS23125, WP_001170800.1, WP_000144040.1, WG3_RS18635, WG3_RS09280, WP_000854645.1, WP_000704860.1, WG3_RS05940, WG3_RS20885, WP_001149592.1, WG3_RS17710, WP_000789981.1

Subsystem: Pentose and glucuronate interconversions